One subsystem of SRR22360824_bin.17 (ParkinsonLab/Chicken_microbiome), a genome-scale metabolic model of an organism or community that the file does not name: 9 reactions and 4 genes.

1. D-Fructose-1,6-bisphosphate 1-phosphohydrolase, EC 3.1.3.11
   H2O + D-fructose-1,6-bisphosphate → Phosphate + D-fructose-6-phosphate  (cytosol)
   Genes: k141_131749_27287_25332

2. D-fructose-1,6-bisphosphate D-glyceraldehyde-3-phosphate-lyase (glycerone-phosphate-forming), EC 4.1.2.13, 4.1.2.7
   D-fructose-1,6-bisphosphate ⇌ Glycerone-phosphate + Glyceraldehyde3-phosphate  (cytosol)
   Genes: k141_42519_66160_67083

3. D-glyceraldehyde-3-phosphate aldose-ketose-isomerase, EC 5.3.1.1
   Glyceraldehyde3-phosphate ⇌ Glycerone-phosphate  (cytosol)
   Genes: k141_57185_2936_3679

4. Sedoheptulose 1,7-bisphosphate D-glyceraldehyde-3-phosphate-lyase, EC 4.1.2.13, 4.1.2.7
   Sedoheptulose 1,7-bisphosphate ⇌ Glycerone-phosphate + D-Erythrose4-phosphate  (cytosol)
   Genes: k141_42519_66160_67083

5. D-Fructose 1-phosphate D-glyceraldehyde-3-phosphate-lyase, EC 4.1.2.13, 4.1.2.7
   D-fructose-1-phosphate ⇌ Glycerone-phosphate + D-Glyceraldehyde  (cytosol)
   Genes: k141_42519_66160_67083

6. beta-D-fructose-1,6-bisphosphate D-glyceraldehyde-3-phosphate-lyase (glycerone-phosphate-forming), EC 4.1.2.13, 4.1.2.7
   1,6-di-O-phosphonato-beta-D-fructofuranose ⇌ Glycerone-phosphate + Glyceraldehyde3-phosphate  (cytosol)
   Genes: k141_42519_66160_67083

7. ATP:3-phospho-D-glycerate 1-phosphotransferase, EC 2.7.2.3
   ATP + 3-Phosphoglycerate ⇌ ADP + 1,3-Bisphospho-D-glycerate  (cytosol)
   Genes: k141_57185_537_1721

8. beta-D-Fructose 1,6-bisphosphate 1-phosphohydrolase, EC 3.1.3.11
   H2O + 1,6-di-O-phosphonato-beta-D-fructofuranose → Phosphate + 6-O-phosphonato-beta-D-fructofuranose  (cytosol)
   Genes: k141_131749_27287_25332

9. Fructose-bisphosphatase, EC 3.1.3.11
   H2O + 1,6-di-O-phosphonato-beta-D-fructofuranose → Phosphate + D-fructose-6-phosphate  (cytosol)
   Genes: k141_131749_27287_25332

Genes: k141_131749_27287_25332, k141_57185_2936_3679, k141_42519_66160_67083, k141_57185_537_1721

Subsystem: Calvin-Benson-Bassham cycle